One subsystem of model_rs (Subasree514/Flux_Simulations), a genome-scale metabolic model of an organism or community that the file does not name: 42 reactions.

reaction | equation | compartment | EC | gene rule | PMID
3.1.2.14-RXN:Oleoyl-ACP hydrolase | Oleoyl-ACPs + H2O → ACP + oleate + H+ | plastid | 3.1.2.14 | - | -
GLUC1PURIDYLTRANS-RXN:UTP--glucose-1-phosphate uridylyltransferase | GLC-1-P + H+ + UTP ⇌ PPi + UDP_GLUCOSE | plastid | 2.7.7.9 | - | -
RXN-1223:UDP-sulfoquinovose synthase | H+ + Sulfite + UDP_GLUCOSE → UDP-SULFOQUINOVOSE + H2O | plastid | 3.13.1.1 | - | -
RXN-1224:UDP-sulfoquinovose synthase | 1,2-Diacyl-sn-glycerol + UDP-SULFOQUINOVOSE → H+ + SULFOQUINOVOSYLDIACYLGLYCEROL + UDP | plastid | 2.4.1.- | - | -
Octadecadienoyl-ACP hydrolase | Octadecadienoyl-ACP + H2O → ACP + Octadecadienoate + H+ | plastid | 3.1.2.14 | - | -
Octadecatrienoyl-ACP hydrolase | Octadecatrienoyl-ACP + H2O → ACP + LINOLENIC_ACID + H+ | plastid | 3.1.2.14 | - | -
RXN1G-349:3-oxoacyl-[acyl-carrier-protein] reductase | 3-oxo-arachidoyl-ACPs + NADPH + H+ → NADP + R-3-hydroxyarachidoyl-ACPs | plastid | 1.1.1.100 | - | -
RXN1G-320:3-hydroxyacyl-[acyl-carrier-protein] dehydratase | R-3-hydroxyarachidoyl-ACPs → H2O + trans-delta2-arachidoyl-ACPs | plastid | 4.2.1.59 | - | -
RXN1G-469:3-oxoacyl-[acyl-carrier-protein] reductase | 3-oxo-behenoyl-ACPs + NADPH + H+ → NADP + R-3-hydroxybehenoyl-ACPs | plastid | 1.1.1.100 | - | -
RXN1G-363:3-hydroxyacyl-[acyl-carrier-protein] dehydratase | R-3-hydroxybehenoyl-ACPs → H2O + trans-delta2-behenoyl-ACPs | plastid | 4.2.1.59 | - | -
RXN-9514:3-oxoacyl-[acyl-carrier protein] reductase | Acetoacetyl_ACPs + NADPH + H+ → Beta 3 hydroxybutyryl ACPs + NADP | plastid | 1.1.1.100 | - | -
4.2.1.58-RXN:Crotonoyl-[acyl-carrier protein] hydratase | Beta 3 hydroxybutyryl ACPs ⇌ Crotonyl_ACPs + H2O | plastid | 4.2.1.58 | - | -
RXN-9657:Enoyl-[acyl-carrier protein] reductase (NADH) | Crotonyl_ACPs + NADH + H+ → Butanoyl_ACPs + NAD | plastid | 1.3.1.9 | - | -
RXN-9518:3-oxoacyl-[acyl-carrier protein] reductase | 3 oxo hexanoyl ACPs + NADPH + H+ → NADP + R 3 hydroxyhexanoyl ACPs | plastid | 1.1.1.100 | - | -
RXN-9520:3-hydroxydecanoyl-[acyl-carrier protein] dehydratase | R 3 hydroxyhexanoyl ACPs → Hex 2 enoyl ACPs + H2O | plastid | 4.2.1.59 | - | -
RXN-9658:Enoyl-[acyl-carrier protein] reductase (NADPH, B-specific) | Hex 2 enoyl ACPs + NADH + H+ → Hexanoyl_ACPs + NAD | plastid | 1.3.1.9 | - | -
RXN-9524:3-oxoacyl-[acyl-carrier protein] reductase | 3 Oxo octanoyl ACPs + NADPH + H+ → 3 Hydroxy octanoyl ACPs + NADP | plastid | 1.1.1.100 | - | -
4.2.1.59-RXN:3-hydroxyoctanoyl-[acyl-carrier protein] dehydratase | 3 Hydroxy octanoyl ACPs → 2 Octenoyl ACPs + H2O | plastid | 4.2.1.59 | - | -
RXN-9659:Enoyl-[acyl-carrier protein] reductase (NADPH, B-specific) | 2 Octenoyl ACPs + NADH + H+ → NAD + Octanoyl_ACPs | plastid | 1.3.1.9 | - | -
RXN-9528:3-oxoacyl-[acyl-carrier protein] reductase | 3 oxo decanoyl ACPs + NADPH + H+ → Beta hydroxydecanoyl ACPs + NADP | plastid | 1.1.1.100 | - | -
RXN-9655:NIL | Beta hydroxydecanoyl ACPs → Trans D2 decenoyl ACPs + H2O | plastid | 4.2.1.59 | - | -
RXN-9660:Enoyl-[acyl-carrier protein] reductase (NADPH, B-specific) | NADH + H+ + Trans D2 decenoyl ACPs → Decanoyl_ACPs + NAD | plastid | 1.3.1.9 | - | -
RXN-9532:3-oxoacyl-[acyl-carrier protein] reductase | 3 oxo dodecanoyl ACPs + NADPH + H+ → NADP + R 3 hydroxydodecanoyl ACPs | plastid | 1.1.1.100 | - | -
RXN-9533:3-hydroxyoctanoyl-[acyl-carrier protein] dehydratase | R 3 hydroxydodecanoyl ACPs → Dodec 2 enoyl ACPs + H2O | plastid | 4.2.1.59 | - | -
RXN-9661:Enoyl-[acyl-carrier protein] reductase (NADPH, B-specific) | Dodec 2 enoyl ACPs + NADH + H+ → Dodecanoyl_ACPs + NAD | plastid | 1.3.1.9 | - | -
RXN-9536:3-oxoacyl-[acyl-carrier protein] reductase | 3 oxo myristoyl ACPs + NADPH + H+ → NADP + R 3 hydroxymyristoyl ACPs | plastid | 1.1.1.100 | - | -
RXN-9537:3-hydroxyoctanoyl-[acyl-carrier protein] dehydratase | R 3 hydroxymyristoyl ACPs → Tetradec 2 enoyl ACPs + H2O | plastid | 4.2.1.59 | - | -
RXN-9662:Enoyl-[acyl-carrier protein] reductase (NADPH, B-specific) | NADH + H+ + Tetradec 2 enoyl ACPs → Myristoyl_ACPs + NAD | plastid | 1.3.1.9 | - | -
RXN-9540:3-oxoacyl-[acyl-carrier protein] reductase | 3 oxo palmitoyl ACPs + NADPH + H+ → NADP + R 3 Hydroxypalmitoyl ACPs | plastid | 1.1.1.100 | - | -
4.2.1.61-RXN:a 3-hydroxypalmitoyl-[acyl-carrier protein] dehydratase | R 3 Hydroxypalmitoyl ACPs → 2 Hexadecenoyl ACPs + H2O | plastid | 4.2.1.61 | - | -
RXN-9663:Enoyl-[acyl-carrier protein] reductase (NADPH, B-specific) | 2 Hexadecenoyl ACPs + NADH + H+ → NAD + Palmitoyl_ACPs | plastid | 1.3.1.9 | - | -
RXN-9549:NIL | Palmitoyl_ACPs + H2O → ACP + Palmitate + H+ | plastid | 3.1.2.14 | - | -
RXN-9632:3-ketoacyl-[acp] synthase | MALONYL-COA + H+ + Palmitoyl_ACPs → 3-oxo-stearoyl-ACPs + CARBON-DIOXIDE + CO-A | plastid | 2.3.1.41 | - | -
RXN-9633:3-oxoacyl-[acyl-carrier-protein] reductase | 3-oxo-stearoyl-ACPs + NADPH + H+ → NADP + R-3-hydroxystearoyl-ACPs | plastid | 1.1.1.100 | - | -
RXN-9634:3-hydroxyacyl-[acyl-carrier-protein] dehydratase | R-3-hydroxystearoyl-ACPs → Octadec-2-enoyl-ACPs + H2O | plastid | 4.2.1.59 | - | -
RXN-9548:stearoyl ACP hydrolase | Stearoyl-ACPs + H2O → ACP + H+ + STEARIC-ACID | plastid | 3.1.2.14 | - | -
arachidate biosynthesis | Arachidoyl-ACPs + H2O → ACP + ARACHIDIC_ACID + H+ | plastid | 3.1.2.14 | - | -
docosanoate biosynthesis | Behenoyl-ACPs + H2O → ACP + DOCOSANOATE + H+ | plastid | 3.1.2.14 | - | -
gadoleic acid biosynthesis | Eicosenoyl-ACP + H2O → ACP + (9Z)-icos-9-enoate + H+ | plastid | 3.1.2.14 | - | -
hexadecadienoate biosynthesis | H2O + hexadecadienoate ACP → ACP + (9Z,12E)-hexadeca-9,12-dienoate + H+ | plastid | 3.1.2.14 | - | -
hexadecatrienoate biosynthesis | H2O + hexadecatrienoate ACP → ACP + (7Z,10Z,13Z)-hexadeca-7,10,13-trienoate + H+ | plastid | 3.1.2.14 | - | -
hexadecenoate_biosynthesis_p | Palmitoleoyl-ACP + H2O → ACP + palmitoleate + H+ | plastid | 3.1.2.14 | - | -

Subsystem: Fatty Acid Biosynthesis